264.27 (emmamglass/PATHGENN): Tryptophan metabolism
Organism: Francisella tularensis subsp. novicida
7 reactions and 8 genes.
The model file names no subsystems; reactions are grouped by the subsystem or pathway that their identifiers have in BiGG, VMH, KEGG or MetaCyc, so a group may be only a fragment of its pathway.
Identifiers like ftn:FTN_0116 are KEGG genes, often of other species, which seem to stand in for this genome's matching genes.

- Indolepyruvate + H+ <-> Indoleacetaldehyde + CO2 in the cytosol. Indolepyruvate Decarboxylase (EC 4.1.1.43, 4.1.1.74), encoded by ftn:FTN_0116 or fph:Fphi_1598.
- H2O + NAD + Indoleacetaldehyde <-> NADH + 2 H+ + Indoleacetate in the cytosol. Indole-3-acetaldehyde:NAD+ oxidoreductase (EC 1.2.1.3), encoded by ftn:FTN_0963.
- o-Aminomuconate + H2O -> 4-Oxalocrotonate + NH3 in the cytosol. 2-Aminomuconate Aminohydrolase (EC 3.5.99.5), encoded by mmai:sS8_3505.
- NAD + CoA + 2-Oxoadipate <-> NADH + CO2 + Glutaryl-CoA in the cytosol. 2-Oxoadipate Dehydrogenase Complex (EC 1.2.4.2, 1.8.1.4, 2.3.1.61), encoded by ftd:AS84_855.
- Indole-3-acetamide + H2O -> Indoleacetate + NH3 in the cytosol. Indole Acetamide Hydrolase (EC 3.5.1.4), encoded by lagg:B0E33_10030 or vei:Veis_0353.
- 5-Hydroxyindoleacetaldehyde + H2O + NAD <-> 5-Hydroxyindoleacetate + NADH + 2 H+ in the cytosol. 5-Hydroxyindoleacetaldehyde:NAD+ oxidoreductase (EC 1.2.1.3), encoded by ftn:FTN_0963.
- 2 3-Hydroxyanthranilate + 4 O2 -> 2 O2- + Cinnavalininate + 2 H2O2 + 2 H+ in the cytosol. Hydorogen-peroxide:hydrogen-peroxide oxidoreductase (EC 1.11.1.21, 1.11.1.6), encoded by ftd:AS84_42.